AGORA 1.03 Clostridium beijerinckii NCIMB 8052, a genome-scale metabolic model of Clostridium beijerinckii NCIMB 8052: subsystems with one or two reactions

- 4-hydroxybenzoate + H+ <=> CO2 + Phenol in the cytosol. 4 hydroxybenzoate carboxy lyase phenol forming, encoded by g.689.peg.428.
Subsystem: Aminobenzoate degradation

- D-arabino-6-Phospho-hex-3-ulose <=> D-Fructose 6-phosphate in the cytosol. 6-phospho-3-hexuloisomerase, encoded by g.689.peg.4184 or g.689.peg.1225.
Subsystem: Methane metabolism

- (2-Aminoethyl)phosphonate + pyruvate => L-alanine + Phosphonoacetaldehyde in the cytosol. 2 aminoethylphosphonate pyruvate transaminase, encoded by g.689.peg.3422.
Subsystem: Phosphonate and phosphinate metabolism

- 2-Carboxy-2,5-dihydro-5-oxofuran-2-acetate + H+ => 5-Oxo-4,5-dihydrofuran-2-acetate + CO2 in the cytosol. 4-carboxymuconolactone decarboxylase (EC 4.1.1.44), encoded by g.689.peg.2024 or g.689.peg.1573.
Subsystem: Benzoate degradation

- dTTP + D-Glucose 1-phosphate + H+ => dTDP-glucose(2-) + Diphosphate in the cytosol. Glucose-1-Phosphate Thymidylyltransferase (EC 2.7.7.24), encoded by g.689.peg.1877 or g.689.peg.4202.
- dTDP-glucose(2-) => dTDP-4-dehydro-6-deoxy-alpha-D-glucose(2-) + H2O in the cytosol. DTDPglucose 4, 6-Dehydratase (EC 4.2.1.46), encoded by g.689.peg.4489 or g.689.peg.1199.
Subsystem: Nucleotide sugar metabolism

- D-Galactarate => 5-Dehydro-4-deoxy-D-glucarate + H2O in the cytosol. galactarate dehydratase (EC 4.2.1.42), encoded by g.689.peg.1199 or g.689.peg.4489.
Subsystem: Ascorbate and aldarate metabolism

- L-Glutamyl-tRNA(Glu) + H+ + NADPH => L-Glutamate 1-semialdehyde + NADP+ + tRNA (Glu) in the cytosol. glutamyl-tRNA reductase (EC 1.2.1.70), encoded by g.689.peg.944.
- ATP + L-glutamate(1-) + tRNA (Glu) => AMP + L-Glutamyl-tRNA(Glu) + Diphosphate in the cytosol. Glutamyl-tRNA synthetase (EC 6.1.1, 6.1.1.17, 6.1.1.24), encoded by g.689.peg.556.
Subsystem: tRNA Charging

- CO2 + H2O <=> H+ + Bicarbonate in the cytosol. Carboxylic Acid Dissociation, encoded by g.689.peg.3178.
- H2O + triphosphate(5-) => H+ + phosphate + Diphosphate in the cytosol. Inorganic Triphosphatase (EC 3.6.1.25), no gene assigned.
Subsystem: Miscellaneous

- H2O + Isochorismate => 2,3-Dihydro-2,3-dihydroxybenzoate + pyruvate in the cytosol. isochorismatase (EC 3.3.2.1), encoded by g.689.peg.2657.
- Isochorismate => pyruvate + Salicylic acid, o-Hydroxybenzoic acid in the cytosol. Isochorismate pyruvate-lyase (salicylate-forming), encoded by g.689.peg.3304.
Subsystem: Biosynthesis of siderophore group nonribosomal peptides

- L-cysteate(1-) + H+ => CO2 + Taurine in the cytosol. 3-Sulfoalanine Carboxy-Lyase (EC 4.1.1.15, 4.1.1.29), encoded by g.689.peg.3617.
Subsystem: Taurine and hypotaurine metabolism

- GT1b + H2O => N-acetylneuraminate + GD1b in the cytosol. Sialidase, Cytosol (Neu2), encoded by g.689.peg.3268 or g.689.peg.3200 or g.689.peg.3550 or g.689.peg.4606 or g.689.peg.4307 or g.689.peg.488 or g.689.peg.3883 or g.689.peg.2634 or g.689.peg.4565 or g.689.peg.4672.
Subsystem: O-Glycan degradation

- 2-Methylnaphthalene + Fumarate => Naphthyl-2-methyl-succinic acid in the cytosol. Spore photoproduct lyase (EC 4.1.99.-), encoded by g.689.peg.3304.
- Naphthyl-2-methyl-succinic acid + Succinyl-CoA <=> Naphthyl-2-methyl-succinyl-CoA + Succinate in the cytosol. Acetyl-CoA:acetoacetyl-CoA transferase, alpha subunit (EC 2.8.3.8), encoded by unknown gene and (g.689.peg.1014 or g.689.peg.3362 or g.689.peg.4109 or g.689.peg.2412 or g.689.peg.2618).
Subsystem: Naphthalene degradation

- H2O + Diphosphate => H+ + 2 phosphate in the cytosol. Inorganic Diphosphatase (EC 3.6.1.1), encoded by g.689.peg.3546.
Subsystem: Oxidative phosphorylation

- NAD+ + All-trans-Retinol <=> H+ + NADH + All-trans-Retinal in the cytosol. Retinol Dehydrogenase (All-Trans) (EC 1.1.1.1, 1.1.1.105), encoded by g.689.peg.2474 or g.689.peg.3797 or g.689.peg.3274.
Subsystem: Vitamin A metabolism

- H2O + Sedoheptulose 1,7-bisphosphate => phosphate + Sedoheptulose 7-phosphate in the cytosol. Sedoheptulose 1,7-bisphosphate 1-phosphohydrolase, encoded by g.689.peg.1601.
Subsystem: Carbon fixation in photosynthetic organisms

- H2O + Se-Adenosylselenohomocysteine => Adenosine + Selenohomocysteine in the cytosol. Se-Adenosylselenohomocysteine Hydrolase (EC 3.3.1.1), encoded by g.689.peg.2657.
- Selenohomocysteine + L-serine => H2O + Selenocystathionine in the cytosol. Selanocystathionine Beta-Synthase (EC 4.2.1.22), encoded by g.689.peg.4275.
Subsystem: Selenoamino acid metabolism

- 2 H+ + 2 superoxide => Hydrogen peroxide + O2 in the cytosol. Superoxide Dismutase (EC 1.15.1.1), encoded by g.689.peg.1465 or g.689.peg.243.
- Hydrogen peroxide + Reduced thioredoxin => 2 H2O + Oxidized thioredoxin in the cytosol. hydrogen peroxide reductase (thioredoxin) (EC 1.11.1.15, 1.11.1.16), encoded by g.689.peg.2229 or g.689.peg.2452 or g.689.peg.5230.
Subsystem: ROS detoxification

- H2O + Peptide-L-methionine + Oxidized thioredoxin <=> Peptide-L-methionine (R)-S-oxide + Reduced thioredoxin in the cytosol. Peptide-methionine thioredoxin-disulfide S-oxidoreductase, encoded by g.689.peg.1340.
Subsystem: Others

- NAD+ + 5beta-cholestane-3alpha,7alpha,26-triol <=> H+ + NADH + 3alpha,7alpha-dihydroxy-5beta-cholestan-26-al in the cytosol. Alcohol Dehydrogenase Bile Acid Biosynthesis, encoded by g.689.peg.3274 or g.689.peg.3797 or g.689.peg.2474.
Subsystem: Bile acid synthesis